Pathway: Metabolic pathways - Staphylococcus condimenti (part 5 of 6)
KEGG pathway scv01100
Organism: Staphylococcus condimenti (Prokaryotes > Bacteria > Bacilli > Staphylococcus)
Derived from the reference map by orthology, which does not show that the pathway is active here.

## Further reactions
- (S)-Methylmalonate semialdehyde <=> L-3-Aminoisobutanoate. L-3-Aminoisobutanoate + 2-Oxoglutarate <=> (S)-Methylmalonate semialdehyde + L-Glutamate (R04188, EC 2.6.1.22). Catalysed by 4-aminobutyrate aminotransferase / (S)-3-amino-2-methylpropionate transaminase / 5-aminovalerate transaminase: A4G25_08360.
- 2-Methylpropanoyl-CoA <=> [Dihydrolipoyllysine-residue (2-methylpropanoyl)transferase] S-(2-methylpropanoyl)dihydrolipoyllysine. 2-Methylpropanoyl-CoA + Enzyme N6-(dihydrolipoyl)lysine <=> CoA + [Dihydrolipoyllysine-residue (2-methylpropanoyl)transferase] S-(2-methylpropanoyl)dihydrolipoyllysine (R02662, EC 2.3.1.168). Catalysed by 2-oxoisovalerate dehydrogenase E2 component (dihydrolipoyl transacylase): A4G25_01785.
- D-Phenylalanine <=> Phenylpyruvate. D-Phenylalanine + 2-Oxoglutarate <=> Phenylpyruvate + D-Glutamate (R01582, EC 2.6.1.21). Catalysed by D-alanine transaminase: A4G25_00740.
- L-Phenylalanine <=> Phenethylamine. L-Phenylalanine <=> Phenethylamine + CO2 (R00699, EC 4.1.1.28). Catalysed by aromatic-L-amino-acid/L-tryptophan decarboxylase: A4G25_07965.
- Mandelonitrile <=> Prunasin. Prunasin + H2O <=> Mandelonitrile + D-Glucose (R02558, EC 3.2.1.21). Catalysed by beta-glucosidase: A4G25_08460.
- Prunasin <=> Amygdalin. Prunasin + D-Glucose <=> Amygdalin + H2O (R02985, EC 3.2.1.21). Catalysed by beta-glucosidase: A4G25_08460.
- Quercetin <=> Isoquercitrin. Isoquercitrin + H2O <=> Quercetin + beta-D-Glucose (R13065, EC 3.2.1.21). Catalysed by beta-glucosidase: A4G25_08460.
- Itaconate <=> Itaconyl-CoA. ATP + Itaconate + CoA <=> ADP + Orthophosphate + Itaconyl-CoA (R02404, EC 6.2.1.5). Catalysed by succinyl-CoA synthetase alpha subunit: A4G25_03010; succinyl-CoA synthetase beta subunit: sucC.
- D-Ribulose 5-phosphate <=> D-Ribitol 5-phosphate. D-Ribitol 5-phosphate + NADP+ <=> D-Ribulose 5-phosphate + NADPH + H+ (R01525, EC 1.1.1.405). Catalysed by ribitol-5-phosphate 2-dehydrogenase (NADP+): A4G25_09300.
- GTP <=> Guanosine 3'-diphosphate 5'-triphosphate. ATP + GTP <=> AMP + Guanosine 3'-diphosphate 5'-triphosphate (R00429, EC 2.7.6.5). Catalysed by GTP diphosphokinase / guanosine-3',5'-bis(diphosphate) 3'-diphosphatase: A4G25_01245; GTP pyrophosphokinase: A4G25_04895, A4G25_10375.
- Guanosine 3'-diphosphate 5'-triphosphate <=> Guanosine 3',5'-bis(diphosphate). Guanosine 3'-diphosphate 5'-triphosphate + H2O <=> Guanosine 3',5'-bis(diphosphate) + Orthophosphate (R03409, EC 3.6.1.11, 3.6.1.40). Catalysed by exopolyphosphatase / guanosine-5'-triphosphate,3'-diphosphate pyrophosphatase: A4G25_10425.
- Guanosine 3',5'-bis(diphosphate) <=> GDP. Guanosine 3',5'-bis(diphosphate) + H2O <=> GDP + Diphosphate (R00336, EC 3.1.7.2). Catalysed by GTP diphosphokinase / guanosine-3',5'-bis(diphosphate) 3'-diphosphatase: A4G25_01245.
- GDP <=> GTP. GTP + Pyruvate <=> GDP + Phosphoenolpyruvate (R00430, EC 2.7.1.40). Catalysed by pyruvate kinase: A4G25_00990.
- Guanine <=> GMP. GMP + Diphosphate <=> Guanine + 5-Phospho-alpha-D-ribose 1-diphosphate (R01229, EC 2.4.2.22, 2.4.2.8). Catalysed by hypoxanthine phosphoribosyltransferase: A4G25_06940; xanthine phosphoribosyltransferase: A4G25_07540.
- Xanthine <=> Xanthosine 5'-phosphate. Xanthosine 5'-phosphate + Diphosphate <=> Xanthine + 5-Phospho-alpha-D-ribose 1-diphosphate (R02142, EC 2.4.2.22, 2.4.2.8). Catalysed by hypoxanthine phosphoribosyltransferase: A4G25_06940; xanthine phosphoribosyltransferase: A4G25_07540.
- Xanthosine <=> Xanthine. Xanthosine + Orthophosphate <=> Xanthine + alpha-D-Ribose 1-phosphate (R02297, EC 2.4.2.1). Catalysed by purine-nucleoside phosphorylase: A4G25_11960.
- dGTP <=> dGMP. dGTP + H2O <=> dGMP + Diphosphate (R01855, EC 3.6.1.-). Catalysed by XTP/dITP diphosphohydrolase: A4G25_03860.
- Deoxyguanosine <=> dGMP. ATP + Deoxyguanosine <=> ADP + dGMP (R01967, EC 2.7.1.113). Catalysed by deoxyguanosine kinase: A4G25_06575.
- Deoxyguanosine <=> Guanine. Deoxyguanosine + Orthophosphate <=> Guanine + 2-Deoxy-D-ribose 1-phosphate (R01969, EC 2.4.2.1). Catalysed by purine-nucleoside phosphorylase: A4G25_11960.
- GTP <=> dGTP. GTP + Formate <=> dGTP + CO2 + H2O (R11633, EC 1.1.98.6). Catalysed by ribonucleoside-triphosphate reductase (formate): A4G25_10905.
- Dihydrofolate <=> Folate. Dihydrofolate + NAD+ <=> Folate + NADH + H+ (R02235, EC 1.5.1.3). Catalysed by dihydrofolate reductase: A4G25_02125.
- Folate <=> Tetrahydrofolate. Tetrahydrofolate + 2 NAD+ <=> Folate + 2 NADH + 2 H+ (R00937, EC 1.5.1.3). Catalysed by dihydrofolate reductase: A4G25_02125.
- Folinic acid <=> 5,10-Methenyltetrahydrofolate. ATP + Folinic acid + H+ <=> ADP + Orthophosphate + 5,10-Methenyltetrahydrofolate (R02301, EC 6.3.3.2). Catalysed by 5-formyltetrahydrofolate cyclo-ligase: A4G25_01605.
- Tetrahydrofolate <=> 10-Formyltetrahydrofolate. L-Methionyl-tRNA + 10-Formyltetrahydrofolate <=> Tetrahydrofolate + N-Formylmethionyl-tRNA (R03940, EC 2.1.2.9). Catalysed by methionyl-tRNA formyltransferase: A4G25_03205.
- Tetrahydrofolate <=> 5,10-Methenyltetrahydrofolate. 5'-Phosphoribosylglycinamide + 5,10-Methenyltetrahydrofolate + H2O <=> 5'-Phosphoribosyl-N-formylglycinamide + Tetrahydrofolate (R04326, EC 2.1.2.2). Catalysed by phosphoribosylglycinamide formyltransferase 1: A4G25_04225.
- Folate <=> Tetrahydrofolate. Tetrahydrofolate + 2 NADP+ <=> Folate + 2 NADPH + 2 H+ (R00940, EC 1.5.1.3). Catalysed by dihydrofolate reductase: A4G25_02125.
- Dihydrofolate <=> Folate. Dihydrofolate + NADP+ <=> Folate + NADPH + H+ (R02236, EC 1.5.1.3). Catalysed by dihydrofolate reductase: A4G25_02125.
- L-Methionine <=> Methanethiol. O-Acetyl-L-homoserine + Methanethiol <=> L-Methionine + Acetate (R00651, EC 2.5.1.49). Catalysed by O-acetylhomoserine (thiol)-lyase: A4G25_02455.
- Adenosine <=> Adenine. Adenosine + Orthophosphate <=> Adenine + alpha-D-Ribose 1-phosphate (R01561, EC 2.4.2.1). Catalysed by purine-nucleoside phosphorylase: A4G25_11960; purine-nucleoside/S-methyl-5'-thioadenosine phosphorylase / adenosine deaminase: A4G25_03395.
- AMP <=> Adenine. AMP + Diphosphate <=> Adenine + 5-Phospho-alpha-D-ribose 1-diphosphate (R00190, EC 2.4.2.7). Catalysed by adenine phosphoribosyltransferase: A4G25_01240.
- dATP <=> dADP. dATP + Pyruvate <=> dADP + Phosphoenolpyruvate (R01138, EC 2.7.1.40). Catalysed by pyruvate kinase: A4G25_00990.
- dADP <=> dAMP. ATP + dAMP <=> ADP + dADP (R01547, EC 2.7.4.3). Catalysed by adenylate kinase: A4G25_11550.
- Deoxyadenosine <=> Adenine. Deoxyadenosine + Orthophosphate <=> Adenine + 2-Deoxy-D-ribose 1-phosphate (R02557, EC 2.4.2.1). Catalysed by purine-nucleoside phosphorylase: A4G25_11960.
- dAMP <=> Deoxyadenosine. ATP + Deoxyadenosine <=> ADP + dAMP (R02089, EC 2.7.1.76). Catalysed by deoxyadenosine/deoxycytidine kinase: A4G25_06580.
- ATP <=> dATP. ATP + Formate <=> dATP + CO2 + H2O (R11634, EC 1.1.98.6). Catalysed by ribonucleoside-triphosphate reductase (formate): A4G25_10905.
- L-Methionine <=> L-Methionine S-oxide. L-Methionine + Thioredoxin disulfide + H2O <=> L-Methionine S-oxide + Thioredoxin (R02025, EC 1.8.4.14). Catalysed by L-methionine (R)-S-oxide reductase: A4G25_00890.
- 1-(5'-Phosphoribosyl)-5-amino-4-imidazolecarboxamide <=> 5-Amino-4-imidazolecarboxyamide. 1-(5'-Phosphoribosyl)-5-amino-4-imidazolecarboxamide + Diphosphate <=> 5-Amino-4-imidazolecarboxyamide + 5-Phospho-alpha-D-ribose 1-diphosphate (R04378, EC 2.4.2.7). Catalysed by adenine phosphoribosyltransferase: A4G25_01240.
- Hypoxanthine <=> Deoxyinosine. Deoxyinosine + Orthophosphate <=> Hypoxanthine + 2-Deoxy-D-ribose 1-phosphate (R02748, EC 2.4.2.1). Catalysed by purine-nucleoside phosphorylase: A4G25_11960.
- IMP <=> Hypoxanthine. IMP + Diphosphate <=> Hypoxanthine + 5-Phospho-alpha-D-ribose 1-diphosphate (R01132, EC 2.4.2.8). Catalysed by hypoxanthine phosphoribosyltransferase: A4G25_06940.
- IMP <=> GMP. IMP + Ammonia + NADP+ <=> GMP + NADPH + H+ (R01134, EC 1.7.1.7). Catalysed by GMP reductase: A4G25_02575.
- Dimethylallyl diphosphate <=> tRNA containing 6-isopentenyladenosine. Dimethylallyl diphosphate + tRNA adenine <=> Diphosphate + tRNA containing 6-isopentenyladenosine (R01122, EC 2.5.1.75). Catalysed by tRNA dimethylallyltransferase: A4G25_02705.
- 3-Methyl-2-oxobutanoic acid <=> [Dihydrolipoyllysine-residue (2-methylpropanoyl)transferase] S-(2-methylpropanoyl)dihydrolipoyllysine. 3-Methyl-2-oxobutanoic acid + Enzyme N6-(lipoyl)lysine <=> [Dihydrolipoyllysine-residue (2-methylpropanoyl)transferase] S-(2-methylpropanoyl)dihydrolipoyllysine + CO2 (R01701, EC 1.2.4.4). Catalysed by 2-oxoisovalerate dehydrogenase E1 component subunit alpha: A4G25_01775; 2-oxoisovalerate dehydrogenase E1 component subunit beta: A4G25_01780.
- 2-Oxobutanoate <=> Propanoyl-CoA. 2-Oxobutanoate + CoA <=> Propanoyl-CoA + Formate (R06987, EC 2.3.1.54). Catalysed by formate C-acetyltransferase: A4G25_10040.
- 2-Oxobutanoate <=> 2-(alpha-Hydroxypropyl)thiamine diphosphate. 2-Oxobutanoate + Thiamin diphosphate <=> 2-(alpha-Hydroxypropyl)thiamine diphosphate + CO2 (R10996, EC 1.2.4.4). Catalysed by 2-oxoisovalerate dehydrogenase E1 component subunit alpha: A4G25_01775; 2-oxoisovalerate dehydrogenase E1 component subunit beta: A4G25_01780.
- 2-(alpha-Hydroxypropyl)thiamine diphosphate <=> Enzyme N6-(S-propyldihydrolipoyl)lysine. 2-(alpha-Hydroxypropyl)thiamine diphosphate + Enzyme N6-(lipoyl)lysine <=> Enzyme N6-(S-propyldihydrolipoyl)lysine + Thiamin diphosphate (R10997, EC 1.2.4.4). Catalysed by 2-oxoisovalerate dehydrogenase E1 component subunit alpha: A4G25_01775; 2-oxoisovalerate dehydrogenase E1 component subunit beta: A4G25_01780.
- (S)-3-Methyl-2-oxopentanoic acid <=> [Dihydrolipoyllysine-residue (2-methylpropanoyl)transferase] S-(2-methylbutanoyl)dihydrolipoyllysine. (S)-3-Methyl-2-oxopentanoic acid + Enzyme N6-(lipoyl)lysine <=> [Dihydrolipoyllysine-residue (2-methylpropanoyl)transferase] S-(2-methylbutanoyl)dihydrolipoyllysine + CO2 (R04225, EC 1.2.4.4). Catalysed by 2-oxoisovalerate dehydrogenase E1 component subunit alpha: A4G25_01775; 2-oxoisovalerate dehydrogenase E1 component subunit beta: A4G25_01780.
- (S)-2-Methylbutanoyl-CoA <=> [Dihydrolipoyllysine-residue (2-methylpropanoyl)transferase] S-(2-methylbutanoyl)dihydrolipoyllysine. (S)-2-Methylbutanoyl-CoA + Enzyme N6-(dihydrolipoyl)lysine <=> CoA + [Dihydrolipoyllysine-residue (2-methylpropanoyl)transferase] S-(2-methylbutanoyl)dihydrolipoyllysine (R03174, EC 2.3.1.168). Catalysed by 2-oxoisovalerate dehydrogenase E2 component (dihydrolipoyl transacylase): A4G25_01785.
- D-Fructose <=> D-Fructose 6-phosphate. ATP + D-Fructose <=> ADP + D-Fructose 6-phosphate (R00760, EC 2.7.1.4). Catalysed by fructokinase: A4G25_09335.
- D-Fructose 1-phosphate <=> Glycerone phosphate. D-Fructose 1-phosphate <=> Glycerone phosphate + D-Glyceraldehyde (R02568, EC 4.1.2.13). Catalysed by fructose-bisphosphate aldolase, class I: A4G25_09485; fructose-bisphosphate aldolase, class II: A4G25_12025.
- D-Fructose 1-phosphate <=> D-Fructose 1,6-bisphosphate. ATP + D-Fructose 1-phosphate <=> ADP + D-Fructose 1,6-bisphosphate (R13203, EC 2.7.1.56). Catalysed by 1-phosphofructokinase: A4G25_05945.
- D-Mannose <=> D-Mannose 6-phosphate. Protein N(pi)-phospho-L-histidine + D-Mannose <=> Protein histidine + D-Mannose 6-phosphate (R02630, EC 2.7.1.191). Catalysed by mannose PTS system EIIBCA component: A4G25_07985.
- D-Fructose <=> D-Fructose 1-phosphate. Protein N(pi)-phospho-L-histidine + D-Fructose <=> Protein histidine + D-Fructose 1-phosphate (R03232, EC 2.7.1.202). Catalysed by fructose PTS system EIIBC or EIIC component: A4G25_05940.
- alpha-D-Glucose <=> beta-D-Glucose (R01602, EC 5.1.3.3). Catalysed by aldose 1-epimerase: A4G25_10960.
- beta-D-Glucose <=> beta-D-Glucose 6-phosphate. ATP + beta-D-Glucose <=> ADP + beta-D-Glucose 6-phosphate (R01600, EC 2.7.1.2). Catalysed by glucokinase: A4G25_01620.
- alpha-D-Glucose 6-phosphate <=> alpha-D-Glucose. Protein N(pi)-phospho-L-histidine + D-Glucose <=> Protein histidine + alpha-D-Glucose 6-phosphate (R02738, EC 2.7.1.199). Catalysed by sugar PTS system EIIA component: A4G25_02145; glucose PTS system EIICBA or EIICB component: A4G25_02470, A4G25_02475.
- Cytidine <=> Uridine. Cytidine + H2O <=> Uridine + Ammonia (R01878, EC 3.5.4.5). Catalysed by cytidine deaminase: A4G25_01515.
- Cytidine <=> Cytosine. Cytidine + Orthophosphate <=> Cytosine + alpha-D-Ribose 1-phosphate (R02296, EC 2.4.2.2). Catalysed by pyrimidine-nucleoside phosphorylase: deoA.
- CMP <=> Cytidine. ATP + Cytidine <=> ADP + CMP (R00513, EC 2.7.1.48). Catalysed by uridine kinase: A4G25_01355.
- CMP <=> Cytidine. UTP + Cytidine <=> UDP + CMP (R00516). Catalysed by uridine kinase: A4G25_01355.
- CMP <=> Cytidine. GTP + Cytidine <=> GDP + CMP (R00517, EC 2.7.1.48). Catalysed by uridine kinase: A4G25_01355.
- CMP <=> Cytidine. dATP + Cytidine <=> dADP + CMP (R01548). Catalysed by uridine kinase: A4G25_01355.
- CMP <=> Cytidine. dGTP + Cytidine <=> dGDP + CMP (R02091). Catalysed by uridine kinase: A4G25_01355.
- CMP <=> Cytidine. dCTP + Cytidine <=> dCDP + CMP (R02371). Catalysed by uridine kinase: A4G25_01355.
- CMP <=> Cytidine. dUTP + Cytidine <=> dUDP + CMP (R02372). Catalysed by uridine kinase: A4G25_01355.
- CDP <=> CMP. ATP + CMP <=> ADP + CDP (R00512, EC 2.7.4.25). Catalysed by CMP/dCMP kinase: A4G25_01925.
- dUDP <=> dUMP. ATP + dUMP <=> ADP + dUDP (R02098, EC 2.7.4.9). Catalysed by dTMP kinase: A4G25_07105.
- dUMP <=> dCMP. dCMP + H2O <=> dUMP + Ammonia (R01663, EC 3.5.4.12). Catalysed by dCMP deaminase: A4G25_01415.
- dUTP <=> UTP. UTP + Formate <=> dUTP + CO2 + H2O (R11635, EC 1.1.98.6). Catalysed by ribonucleoside-triphosphate reductase (formate): A4G25_10905.
- CTP <=> dCTP. CTP + Formate <=> dCTP + CO2 + H2O (R11636, EC 1.1.98.6). Catalysed by ribonucleoside-triphosphate reductase (formate): A4G25_10905.
- D-Lysine <=> 6-Amino-2-oxohexanoate. D-Lysine + 2-Oxo acid <=> 6-Amino-2-oxohexanoate + D-Amino acid (R02851, EC 2.6.1.21). Catalysed by D-alanine transaminase: A4G25_00740.
- L-Serine <=> Dehydroalanine. L-Serine <=> Dehydroalanine + H2O (R00590, EC 4.3.1.17). Catalysed by L-serine dehydratase: A4G25_03140, A4G25_03145, A4G25_10250, A4G25_10255.
- L-Serine <=> 5,10-Methylenetetrahydromethanopterin. L-Serine + 5,6,7,8-Tetrahydromethanopterin <=> 5,10-Methylenetetrahydromethanopterin + Glycine + H2O (R09099, EC 2.1.2.1). Catalysed by glycine hydroxymethyltransferase: A4G25_12085.
- Uroporphyrinogen I <=> Coproporphyrinogen I. Uroporphyrinogen I <=> Coproporphyrinogen I + 4 CO2 (R04972, EC 4.1.1.37). Catalysed by uroporphyrinogen decarboxylase: A4G25_00445.
- Heme <=> Heme O. Heme + H2O + trans,trans-Farnesyl diphosphate <=> Heme O + Diphosphate (R07411, EC 2.5.1.141). Catalysed by heme o synthase: A4G25_04005.
- Heme O <=> Heme A. Heme O + H2O + 2 Acceptor <=> Heme A + 2 Reduced acceptor (R07412, EC 1.17.99.9). Catalysed by heme a synthase: A4G25_04010.
- Hydroxyproline <=> L-1-Pyrroline-3-hydroxy-5-carboxylate. Hydroxyproline + NAD+ <=> L-1-Pyrroline-3-hydroxy-5-carboxylate + NADH + H+ (R03291, EC 1.5.1.2). Catalysed by pyrroline-5-carboxylate reductase: A4G25_01825.
- Hydroxyproline <=> L-1-Pyrroline-3-hydroxy-5-carboxylate. Hydroxyproline + NADP+ <=> L-1-Pyrroline-3-hydroxy-5-carboxylate + NADPH + H+ (R03293, EC 1.5.1.2). Catalysed by pyrroline-5-carboxylate reductase: A4G25_01825.
- alpha-D-Ribose 1-phosphate <=> D-Ribose 5-phosphate (R01057, EC 5.4.2.2, 5.4.2.7). Catalysed by phosphoglucomutase: A4G25_04615; phosphopentomutase: A4G25_10070.
- UMP <=> Uracil. UMP + Diphosphate <=> Uracil + 5-Phospho-alpha-D-ribose 1-diphosphate (R00966, EC 2.4.2.9). Catalysed by uracil phosphoribosyltransferase: upp (A4G25_12090); pyrimidine operon attenuation protein / uracil phosphoribosyltransferase: A4G25_03325.
- UMP <=> Uridine. UTP + Uridine <=> UDP + UMP (R00967). Catalysed by uridine kinase: A4G25_01355.
- UMP <=> Uridine. GTP + Uridine <=> GDP + UMP (R00968, EC 2.7.1.48). Catalysed by uridine kinase: A4G25_01355.
- UMP <=> Uridine. ITP + Uridine <=> IDP + UMP (R00970). Catalysed by uridine kinase: A4G25_01355.
- UMP <=> Uridine. dGTP + Uridine <=> dGDP + UMP (R01880). Catalysed by uridine kinase: A4G25_01355.
- UMP <=> Uridine. dTTP + Uridine <=> dTDP + UMP (R02097). Catalysed by uridine kinase: A4G25_01355.
- UMP <=> Uridine. dCTP + Uridine <=> dCDP + UMP (R02327). Catalysed by uridine kinase: A4G25_01355.
- UMP <=> Uridine. dUTP + Uridine <=> dUDP + UMP (R02332). Catalysed by uridine kinase: A4G25_01355.
- Thiamin diphosphate <=> Thiamin monophosphate. Thiamin diphosphate + H2O <=> Thiamin monophosphate + Orthophosphate (R00615, EC 3.6.1.-). Catalysed by ribosome biogenesis GTPase / thiamine phosphate phosphatase: A4G25_03180.
- Thiamin diphosphate <=> Thiamin triphosphate. Thiamin diphosphate + ADP <=> Thiamin triphosphate + AMP (R11319, EC 2.7.4.3). Catalysed by adenylate kinase: A4G25_11550.
- Inositol 1-phosphate <=> myo-Inositol. Inositol 1-phosphate + H2O <=> myo-Inositol + Orthophosphate (R01185, EC 3.1.3.25). Catalysed by myo-inositol-1(or 4)-monophosphatase: A4G25_04050, A4G25_11100.
- Links Menaquinol and Menaquinone. 2 Menaquinol + Oxygen + n H+ <=> 2 Menaquinone + 2 H2O + n H+ (R09492, EC 7.1.1.5). Catalysed by cytochrome aa3-600 menaquinol oxidase subunit II: A4G25_04295; cytochrome aa3-600 menaquinol oxidase subunit I: A4G25_04300; cytochrome aa3-600 menaquinol oxidase subunit III: A4G25_04305; cytochrome aa3-600 menaquinol oxidase subunit IV: A4G25_04310.
- 2-Polyprenyl-6-methoxy-1,4-benzoquinone <=> 2-Polyprenyl-3-methyl-6-methoxy-1,4-benzoquinone. 2-Polyprenyl-6-methoxy-1,4-benzoquinone + S-Adenosyl-L-methionine <=> 2-Polyprenyl-3-methyl-6-methoxy-1,4-benzoquinone + S-Adenosyl-L-homocysteine (R08774). Catalysed by demethylmenaquinone methyltransferase / 2-methoxy-6-polyprenyl-1,4-benzoquinol methylase: A4G25_01955.
- Links Ubiquinol and Ubiquinone. 2 Ubiquinol + Oxygen + 4 H+ <=> 2 Ubiquinone + 2 H2O + 4 H+ (R11325, EC 7.1.1.7). Catalysed by cytochrome bd ubiquinol oxidase subunit I: A4G25_04160; cytochrome bd ubiquinol oxidase subunit II: A4G25_04155.
- L-Homocysteine <=> Hydrogen sulfide. L-Homocysteine + H2O <=> Hydrogen sulfide + Ammonia + 2-Oxobutanoate (R01283, EC 4.4.1.2). Catalysed by cystathionine gamma-lyase / homocysteine desulfhydrase: A4G25_07300.
- UDP-N-acetylmuramoyl-L-alanyl-gamma-D-glutamyl-meso-2,6-diaminopimelate <=> UDP-N-acetylmuramoyl-L-alanyl-D-glutamyl-6-carboxy-L-lysyl-D-alanyl-D-alanine. ATP + UDP-N-acetylmuramoyl-L-alanyl-gamma-D-glutamyl-meso-2,6-diaminopimelate + D-Alanyl-D-alanine <=> ADP + Orthophosphate + UDP-N-acetylmuramoyl-L-alanyl-D-glutamyl-6-carboxy-L-lysyl-D-alanyl-D-alanine (R04617, EC 6.3.2.10). Catalysed by UDP-N-acetylmuramoyl-tripeptide--D-alanyl-D-alanine ligase: A4G25_12260.
- UDP-N-acetylmuramoyl-L-alanyl-D-glutamyl-6-carboxy-L-lysyl-D-alanyl-D-alanine <=> Undecaprenyl-diphospho-N-acetylmuramoyl-L-alanyl-D-glutamyl-meso-2,6-diaminopimeloyl-D-alanyl-D-alanine. UDP-N-acetylmuramoyl-L-alanyl-D-glutamyl-6-carboxy-L-lysyl-D-alanyl-D-alanine + di-trans,poly-cis-Undecaprenyl phosphate <=> UMP + Undecaprenyl-diphospho-N-acetylmuramoyl-L-alanyl-D-glutamyl-meso-2,6-diaminopimeloyl-D-alanyl-D-alanine (R05630, EC 2.7.8.13). Catalysed by phospho-N-acetylmuramoyl-pentapeptide-transferase: A4G25_03420.
- Undecaprenyl-diphospho-N-acetylmuramoyl-L-alanyl-D-glutamyl-meso-2,6-diaminopimeloyl-D-alanyl-D-alanine <=> Undecaprenyl-diphospho-N-acetylmuramoyl-(N-acetylglucosamine)-L-alanyl-D-glutamyl-meso-2,6-diaminopimeloyl-D-alanyl-D-alanine. Undecaprenyl-diphospho-N-acetylmuramoyl-L-alanyl-D-glutamyl-meso-2,6-diaminopimeloyl-D-alanyl-D-alanine + UDP-N-acetyl-alpha-D-glucosamine <=> Undecaprenyl-diphospho-N-acetylmuramoyl-(N-acetylglucosamine)-L-alanyl-D-glutamyl-meso-2,6-diaminopimeloyl-D-alanyl-D-alanine + UDP (R05032, EC 2.4.1.227). Catalysed by UDP-N-acetylglucosamine--N-acetylmuramyl-(pentapeptide) pyrophosphoryl-undecaprenol N-acetylglucosamine transferase: A4G25_02165.
- Sucrose <=> D-Glucose + D-Fructose. Sucrose + H2O <=> D-Fructose + D-Glucose (R00801, EC 3.2.1.26). Catalysed by beta-fructofuranosidase: A4G25_12445.
- alpha,alpha'-Trehalose 6-phosphate <=> D-Glucose. H2O + alpha,alpha'-Trehalose 6-phosphate <=> D-Glucose + D-Glucose 6-phosphate (R00837, EC 3.2.1.93). Catalysed by trehalose-6-phosphate hydrolase: A4G25_07185.
- Cellobiose <=> D-Glucose. Cellobiose + H2O <=> 2 D-Glucose (R00306, EC 3.2.1.21). Catalysed by beta-glucosidase: A4G25_08460.
- Cellodextrin <=> Cellobiose. Cellodextrin + (n-2) H2O <=> (n-2) D-Glucose + Cellobiose (R02887, EC 3.2.1.21). Catalysed by beta-glucosidase: A4G25_08460.
- beta-D-Glucoside <=> D-Glucose. beta-D-Glucoside + H2O <=> D-Glucose + ROH (R03527, EC 3.2.1.21). Catalysed by beta-glucosidase: A4G25_08460.
- D-Glucuronolactone <=> D-Glucarate. D-Glucuronolactone + NAD+ + 2 H2O <=> D-Glucarate + NADH + H+ (R02957, EC 1.2.1.3). Catalysed by aldehyde dehydrogenase (NAD+): A4G25_09700, A4G25_09705, A4G25_12040.
- Indole-3-acetaldehyde <=> Indole-3-acetate. Indole-3-acetaldehyde + NAD+ + H2O <=> Indole-3-acetate + NADH + H+ (R02678, EC 1.2.1.3). Catalysed by aldehyde dehydrogenase (NAD+): A4G25_09700, A4G25_09705, A4G25_12040.
- 3-Hydroxyanthranilate <=> Cinnavalininate. 2 3-Hydroxyanthranilate + 4 Oxygen <=> Cinnavalininate + 2 Superoxide + 2 Hydrogen peroxide + 2 H+ (R02670, EC 1.11.1.6). Catalysed by catalase: A4G25_08490, A4G25_09135.
- Nicotinate D-ribonucleotide <=> Nicotinate. Nicotinate D-ribonucleotide + Diphosphate + ADP + Orthophosphate <=> Nicotinate + 5-Phospho-alpha-D-ribose 1-diphosphate + ATP + H2O + H+ (R01724, EC 6.3.4.21). Catalysed by nicotinate phosphoribosyltransferase: A4G25_12635.
- Nicotinate D-ribonucleoside <=> Nicotinate. Nicotinate D-ribonucleoside + Orthophosphate <=> Nicotinate + alpha-D-Ribose 1-phosphate + H+ (R02295, EC 2.4.2.1). Catalysed by purine-nucleoside phosphorylase: A4G25_11960.
- NAD+ <=> NADP+. ATP + NAD+ <=> ADP + NADP+ (R00104, EC 2.7.1.23). Catalysed by NAD+ kinase: ppnK (A4G25_04890).
- NAD+ <=> Nicotinamide. NAD+ + Histone N6-acetyl-L-lysine + H2O <=> Nicotinamide + Histone-L-lysine + O-Acetyl-ADP-ribose + H+ (R10633, EC 2.3.1.286). Catalysed by NAD-dependent protein deacetylase/lipoamidase: A4G25_08015.
- NAD+ <=> Nicotinamide. NAD+ + Protein N6-acetyl-L-lysine + H2O <=> Nicotinamide + Protein lysine + O-Acetyl-ADP-ribose + H+ (R10634, EC 2.3.1.286). Catalysed by NAD-dependent protein deacetylase/lipoamidase: A4G25_08015.
- dGDP <=> dGTP. dGTP + Pyruvate <=> dGDP + Phosphoenolpyruvate (R01858, EC 2.7.1.40). Catalysed by pyruvate kinase: A4G25_00990.
- dGDP <=> dGMP. ATP + dGMP <=> ADP + dGDP (R02090, EC 2.7.4.8). Catalysed by guanylate kinase: A4G25_03255.
- dCDP <=> dCMP. ATP + dCMP <=> ADP + dCDP (R01665, EC 2.7.4.25). Catalysed by CMP/dCMP kinase: A4G25_01925.
- Links Enzyme N6-(lipoyl)lysine + 4-Methyl-2-oxopentanoate and [Dihydrolipoyllysine-residue (2-methylpropanoyl)transferase] S-(3-methylbutanoyl)dihydrolipoyllysine. 4-Methyl-2-oxopentanoate + Enzyme N6-(lipoyl)lysine <=> [Dihydrolipoyllysine-residue (2-methylpropanoyl)transferase] S-(3-methylbutanoyl)dihydrolipoyllysine + CO2 (R01702, EC 1.2.4.4). Catalysed by 2-oxoisovalerate dehydrogenase E1 component subunit alpha: A4G25_01775; 2-oxoisovalerate dehydrogenase E1 component subunit beta: A4G25_01780.
- L-Alanine <=> Pyruvate. L-Alanine + NAD+ + H2O <=> Pyruvate + Ammonia + NADH + H+ (R00396, EC 1.4.1.1). Catalysed by alanine dehydrogenase: A4G25_00935.
- L-Alanine <=> D-Alanine (R00401, EC 5.1.1.1). Catalysed by alanine racemase: A4G25_02265, A4G25_12290.
- 2,3-Dihydroxytoluene <=> 2-Hydroxy-6-keto-2,4-heptadienoate. 2,3-Dihydroxytoluene + Oxygen <=> 2-Hydroxy-6-keto-2,4-heptadienoate (R04089, EC 1.13.11.2). Catalysed by catechol 2,3-dioxygenase: A4G25_03360.
- Formate <=> CO2. Formate + NAD+ <=> H+ + CO2 + NADH (R00519, EC 1.17.1.9). Catalysed by formate dehydrogenase: A4G25_09535, A4G25_12680; formate dehydrogenase major subunit: A4G25_11115.
- L-Citrulline <=> L-Arginine. L-Arginine + H2O <=> L-Citrulline + Ammonia (R00552, EC 3.5.3.6). Catalysed by arginine deiminase: A4G25_09785, A4G25_09790.
- N(omega)-Hydroxyarginine <=> Nitric oxide. 2 N(omega)-Hydroxyarginine + Reduced flavodoxin + 2 Oxygen <=> 2 L-Citrulline + 2 Nitric oxide + Oxidized flavodoxin + 2 H2O (R11713, EC 1.14.14.47). Catalysed by nitric-oxide synthase, bacterial: A4G25_12630.
- D-Arginine <=> 5-Guanidino-2-oxopentanoate. D-Arginine + 2-Oxo acid <=> 5-Guanidino-2-oxopentanoate + D-Amino acid (R02924, EC 2.6.1.21). Catalysed by D-alanine transaminase: A4G25_00740.
- L-Arginine <=> N(omega)-Hydroxyarginine. 2 L-Arginine + 2 Reduced flavodoxin + 2 Oxygen <=> 2 N(omega)-Hydroxyarginine + 2 Oxidized flavodoxin + 2 H2O (R11712, EC 1.14.14.47). Catalysed by nitric-oxide synthase, bacterial: A4G25_12630.
- L-Citrulline <=> L-Arginine. 2 L-Arginine + 3 Reduced flavodoxin + 4 Oxygen <=> 2 L-Citrulline + 2 Nitric oxide + 3 Oxidized flavodoxin + 4 H2O (R11711, EC 1.14.14.47). Catalysed by nitric-oxide synthase, bacterial: A4G25_12630.
- Indole <=> L-Tryptophan. L-Serine + Indole <=> L-Tryptophan + H2O (R00674, EC 4.2.1.20). Catalysed by tryptophan synthase alpha chain: A4G25_02385; tryptophan synthase beta chain: A4G25_02390.
- Pyridoxamine phosphate <=> Pyridoxamine. ATP + Pyridoxamine <=> ADP + Pyridoxamine phosphate (R02493, EC 2.7.1.35). Catalysed by pyridoxine kinase: A4G25_06520.
- D-Glucono-1,5-lactone <=> beta-D-Glucose. beta-D-Glucose + NAD+ <=> D-Glucono-1,5-lactone + NADH + H+ (R01520, EC 1.1.1.47). Catalysed by glucose 1-dehydrogenase: A4G25_11405.
- D-Glucono-1,5-lactone <=> beta-D-Glucose. beta-D-Glucose + NADP+ <=> D-Glucono-1,5-lactone + NADPH + H+ (R01521, EC 1.1.1.47). Catalysed by glucose 1-dehydrogenase: A4G25_11405.
- D-Gluconic acid <=> 6-Phospho-D-gluconate. ATP + D-Gluconic acid <=> ADP + 6-Phospho-D-gluconate (R01737, EC 2.7.1.12). Catalysed by gluconokinase: A4G25_10400.
- O-Phospho-L-serine <=> L-Cysteine. O-Phospho-L-serine + Hydrogen sulfide <=> L-Cysteine + Orthophosphate (R07274, EC 2.5.1.47). Catalysed by cysteine synthase: A4G25_06925.
- Thiamine <=> 5-(2-Hydroxyethyl)-4-methylthiazole + 4-Amino-5-hydroxymethyl-2-methylpyrimidine. Thiamine + H2O <=> 4-Amino-5-hydroxymethyl-2-methylpyrimidine + 5-(2-Hydroxyethyl)-4-methylthiazole + H+ (R02133, EC 3.5.99.2). Catalysed by thiaminase (transcriptional activator TenA): A4G25_09045, A4G25_12190.
- N-Formyl-4-amino-5-aminomethyl-2-methylpyrimidine <=> 4-Amino-5-aminomethyl-2-methylpyrimidine. N-Formyl-4-amino-5-aminomethyl-2-methylpyrimidine + H2O <=> 4-Amino-5-aminomethyl-2-methylpyrimidine + Formate (R11313, EC 3.5.1.-). Catalysed by formylaminopyrimidine deformylase: A4G25_10415.
- 4-Amino-5-aminomethyl-2-methylpyrimidine <=> 4-Amino-5-hydroxymethyl-2-methylpyrimidine. 4-Amino-5-aminomethyl-2-methylpyrimidine + H2O <=> 4-Amino-5-hydroxymethyl-2-methylpyrimidine + Ammonia (R09993, EC 3.5.99.2). Catalysed by thiaminase (transcriptional activator TenA): A4G25_09045, A4G25_12190.
- Thymine <=> Thymidine. Thymidine + Orthophosphate <=> Thymine + 2-Deoxy-D-ribose 1-phosphate (R01570, EC 2.4.2.2). Catalysed by pyrimidine-nucleoside phosphorylase: deoA.
- Thymidine <=> dTMP. ATP + Thymidine <=> ADP + dTMP (R01567, EC 2.7.1.21). Catalysed by thymidine kinase: A4G25_12055.
- 7,8-Diaminononanoate <=> 8-Amino-7-(carboxyamino)nonanoate. 7,8-Diaminononanoate + CO2 <=> 8-Amino-7-(carboxyamino)nonanoate (R12933, EC 6.3.3.3). Catalysed by dethiobiotin synthetase: A4G25_09060.
- 3-Hydroxypimeloyl-CoA <=> 3-Oxopimeloyl-CoA. 3-Hydroxypimeloyl-CoA + NAD+ <=> 3-Oxopimeloyl-CoA + NADH + H+ (R05305, EC 1.1.1.35). Catalysed by 3-hydroxyacyl-CoA dehydrogenase: A4G25_08180.
- 3-Oxopimeloyl-CoA <=> Glutaryl-CoA. 3-Oxopimeloyl-CoA + CoA <=> Glutaryl-CoA + Acetyl-CoA (R05586, EC 2.3.1.16). Catalysed by acetyl-CoA acyltransferase: A4G25_08175.
- Biotin <=> Biotinyl-5'-AMP. ATP + Biotin <=> Diphosphate + Biotinyl-5'-AMP (R01074, EC 6.3.4.15). Catalysed by BirA family transcriptional regulator, biotin operon repressor / biotin---[acetyl-CoA-carboxylase] ligase: A4G25_02020.
- Biotinyl-5'-AMP <=> Holo-[carboxylase]. Biotinyl-5'-AMP + Apo-[carboxylase] <=> AMP + Holo-[carboxylase] (R05145, EC 6.3.4.15). Catalysed by BirA family transcriptional regulator, biotin operon repressor / biotin---[acetyl-CoA-carboxylase] ligase: A4G25_02020.
- Urea <=> HCO3-. Urea + 2 H2O <=> HCO3- + 2 Ammonia (R13420, EC 3.5.1.5). Catalysed by urease subunit alpha: A4G25_11215; urease subunit beta: ureB (A4G25_11220); urease subunit gamma: ureA (A4G25_11225).
- HCO3- <=> CO2. HCO3- + H+ <=> CO2 + H2O (R10092, EC 4.2.1.1). Catalysed by carbonic anhydrase: A4G25_00060.
- Tetrahydrobiopterin <=> 7,8-Dihydrobiopterin. Tetrahydrobiopterin + NADP+ <=> 7,8-Dihydrobiopterin + NADPH + H+ (R11765, EC 1.5.1.3). Catalysed by dihydrofolate reductase: A4G25_02125.
- Naringenin <=> Naringenin 7-O-beta-D-glucoside. Naringenin 7-O-beta-D-glucoside + H2O <=> Naringenin + beta-D-Glucose (R13081, EC 3.2.1.21). Catalysed by beta-glucosidase: A4G25_08460.
- N-Acetylneuraminate <=> N-Acetyl-D-mannosamine. N-Acetylneuraminate <=> N-Acetyl-D-mannosamine + Pyruvate (R01811, EC 4.1.3.3). Catalysed by N-acetylneuraminate lyase: A4G25_08285.
- (S)-4-Hydroxymandelonitrile <=> Dhurrin. Dhurrin + H2O <=> (S)-4-Hydroxymandelonitrile + beta-D-Glucose (R10035, EC 3.2.1.21). Catalysed by beta-glucosidase: A4G25_08460.
- Reduced FMN <=> FMN. Reduced FMN + NADP+ <=> FMN + NADPH + H+ (R05706, EC 1.5.1.38). Catalysed by FMN reductase (NADPH): A4G25_07570.
- Molybdoenzyme molybdenum cofactor <=> Guanylyl molybdenum cofactor. Molybdoenzyme molybdenum cofactor + GTP <=> Guanylyl molybdenum cofactor + Diphosphate (R11581, EC 2.7.7.77). Catalysed by molybdenum cofactor guanylyltransferase: A4G25_11335.
- 5-Oxoproline <=> L-Glutamate. ATP + 5-Oxoproline + 2 H2O <=> ADP + Orthophosphate + L-Glutamate (R00251, EC 3.5.2.9). Catalysed by 5-oxoprolinase (ATP-hydrolysing) subunit A: A4G25_09945.
- Propanoate <=> Propanoyl-CoA. ATP + Propanoate + CoA <=> AMP + Diphosphate + Propanoyl-CoA (R00925, EC 6.2.1.1). Catalysed by acetyl-CoA synthetase: A4G25_00825, A4G25_08865.
- Propanoate <=> Propanoyl-CoA. Acetyl-CoA + Propanoate <=> Acetate + Propanoyl-CoA (R00928, EC 2.8.3.1). Catalysed by propionate CoA-transferase: A4G25_08195.
- Propanoate <=> Propanoyl phosphate. ATP + Propanoate <=> ADP + Propanoyl phosphate (R01353, EC 2.7.2.1). Catalysed by acetate kinase: A4G25_00925.
- D-Tagatose 6-phosphate <=> D-Tagatose 1,6-bisphosphate. D-Tagatose 6-phosphate + ATP <=> D-Tagatose 1,6-bisphosphate + ADP (R03236, EC 2.7.1.11, 2.7.1.144). Catalysed by 6-phosphofructokinase 1: A4G25_00985; tagatose 6-phosphate kinase: A4G25_04335.
- D-Tagatose 6-phosphate <=> D-Tagatose 1,6-bisphosphate. CTP + D-Tagatose 6-phosphate <=> CDP + D-Tagatose 1,6-bisphosphate (R03237, EC 2.7.1.11). Catalysed by 6-phosphofructokinase 1: A4G25_00985.
